Path2Models BMID000000140623: D-Glutamine and D-glutamate metabolism
Organism: Ruegeria pomeroyi (strain ATCC 700808 / DSM 15171 / DSS-3)
6 reactions and 15 genes.
The model assigns no subsystems; reactions are grouped by the KEGG pathway of their KEGG reaction, so a group may be only a fragment of its pathway. Arrows are two-way because the pipeline did not curate directions.

1. UDP-N-acetylmuramoyl-L-alanine:D-glutamate ligase(ADP-forming) (MNXR5205_i), EC 6.3.2.9
   H(+) + ADP + phosphate + UDP-N-acetylmuramoyl-L-alanyl-D-glutamate(4-) <=> UDP-N-acetylmuramoyl-L-alaninate(3-) + ATP + D-glutamate  (intracellular)
   Genes: SPO1187
   KEGG R02783

2. glutamate racemase (MNXR31606_i), EC 5.1.1.3
   L-glutamate <=> D-glutamate  (intracellular)
   Genes: SPO1875
   KEGG R00260

3. UDP-N-acetylmuramate:L-alanine ligase (ADP-forming) (MNXR55986_i), EC 6.3.2.8
   H(+) + UDP-N-acetylmuramoyl-L-alaninate(3-) + ADP + phosphate <=> ATP + L-alanine zwitterion + UDP-N-acetyl-alpha-D-muramate  (intracellular)
   Genes: SPO1196
   KEGG R03193

4. L-Glutamine amidohydrolase (MNXR32746_i), EC 1.4.1.13, 1.4.7.1, 3.5.1.2, 3.5.1.38, 4.3.3.6, 6.3.5.4, 6.3.5.5
   H2O + L-glutamine zwitterion <=> NH4(+) + L-glutamate  (intracellular)
   Genes: SPO0765 or SPO1300 or SPO1302 or SPO1573 or SPO1825 or SPO2295 or SPO2607
   KEGG R00256

5. L-glutamate:NAD+ oxidoreductase (deaminating) (MNXR32818_i), EC 1.4.1.2, 1.4.1.3, 1.4.1.4
   H2O + NAD(+) + L-glutamate <=> H(+) + NADH(2-) + NH4(+) + 2-oxoglutarate  (intracellular)
   Genes: SPO1743 or SPO1264 or SPO1776 or SPO3768 or SPO3770
   KEGG R00243

6. L-Glutamate:NADP+ oxidoreductase (deaminating) (MNXR33333_i), EC 1.4.1.13, 1.4.1.2, 1.4.1.3, 1.4.1.4
   H2O + NADP(+) + L-glutamate <=> H(+) + NH4(+) + 2-oxoglutarate + NADPH  (intracellular)
   Genes: SPO1743 or SPO1264 or SPO1776 or SPO3768 or SPO3770
   KEGG R00248